filtered-Reactions.tbl (DriesClose/Validation-PaRMMoSaHN): D-fructuronate degradation
Organism: an organism or community that the file does not name
3 reactions and 7 genes.

1. D-mannonate hydro-lyase, EC 4.2.1.8
   D-Mannonate => H2O + 2-keto-3-deoxygluconate  (cytosol)
   Genes: HFBJIN_20750 or HFBJIN_20755 or HFBJIN_23645 or HFBJIN_23650

2. ATP:2-dehydro-3-deoxy-D-gluconate 6-phosphotransferase, EC 2.7.1.178, 2.7.1.45
   ATP + 2-keto-3-deoxygluconate => H+ + ADP + 2-Keto-3-deoxy-6-phosphogluconate  (cytosol)
   Genes: HFBJIN_02605 or HFBJIN_09490 or HFBJIN_23595

3. ATP:2-dehydro-3-deoxy-D-gluconate 6-phosphotransferase, EC 2.7.1.178, 2.7.1.45
   ATP + 2-keto-3-deoxygluconate => H+ + ADP + 2-Dehydro-3-deoxy-D-galactonate 6-phosphate  (cytosol)
   Genes: HFBJIN_02605 or HFBJIN_09490 or HFBJIN_23595